Lysine metabolism in Escherichia coli O104 H4 str 11 04080
Subsystem of AGORA2 Escherichia coli O104 H4 str 11 04080, a genome-scale metabolic model of Escherichia coli O104 H4 str 11 04080, version 2.01. It holds 21 reactions and 23 genes.

reaction | equation | compartment | EC | gene rule | PMID
ACCOALYS2: Lysine biosynthesis AAA pathway 2/AcetylCoA to Lysine | N2-Acetyl-L-aminoadipyl-delta-phosphate + NADPH -> N2-Acetyl-L-aminoadipate semialdehyde + NADP+ + phosphate | cytosol | - | WP_001289162.1 or WP_000799956.1 or BAE59_RS05545 | -
CELYSOR: N2-(D-1-carboxylethyl)-L-lysine:NADP+ oxidoreductase (L-lysine-forming) | H2O + Lysopine + NADP+ <-> H+ + L-lysine + NADPH + Pyruvate | cytosol | - | WP_001295331.1 or BAE59_RS14940 | -
LYSAM: Lysine 2,3-aminomutase (EC 5.4.3.2) | L-lysine <-> (3S)-3,6-Diaminohexanoate | cytosol | 5.4.3.2 | BAE59_RS11445 | -
LYSDC: lysine decarboxylase | H+ + L-lysine -> 1,5-Diaminopentane + CO2 | cytosol | 4.1.1.18 | (WP_000978647.1 or WP_001295380.1) or BAE59_RS11115 or BAE59_RS13830 | -
DAPAT: Cadaverine aminotranferase | 1,5-Diaminopentane + 2-Oxoglutarate -> L-glutamate + H2O + H+ + Piperideine | cytosol | - | - | -
APTNAT: 5-aminopentanoate:2-oxoglutarate aminotransferase | 5-Aminopentanoate + 2-Oxoglutarate <-> L-glutamate + 5-Oxopentanoate | cytosol | 2.6.1.48 | - | -
SDPTA: succinyldiaminopimelate transaminase | 2-Oxoglutarate + N-Succinyl-LL-2,6-diaminoheptanedioate <-> L-glutamate + N-Succinyl-2-L-amino-6-oxoheptanedioate | cytosol | 2.6.1.17 | 1240776.3.1061_8.peg | -
OXPTNDH: glutarate-semialdehyde:NAD+ oxidoreductase | H2O + NAD+ + 5-Oxopentanoate <-> Glutarate + 2 H+ + NADH | cytosol | 1.2.1.20 | - | -
GLCOAS: glutaryl-CoA synthetase | ATP + CoA + Glutarate -> ADP + glutaryl-CoA(5-) + phosphate | cytosol | 6.2.1.6 | - | -
PPRDNDH: Piperideine dehydrogenase | 2 H2O + NAD+ + Piperideine -> 5-Aminopentanoate + H+ + NADH | cytosol | 1.5.1 | - | -
LYSR: Lysine racemase | L-lysine <-> D-lysine | cytosol | - | BAE59_RS25735 or BAE59_RS08240 | -
DAHAM: D-2,6-Diaminohexanoic acid 5,6-aminomutase | D-lysine <-> 2,5-Diaminohexanoate | cytosol | - | WP_000045290.1 | -
4HTHDS: 4-hydroxy-tetrahydrodipicolinate synthase | L-Aspartate 4-semialdehyde + Pyruvate <-> 4-hydroxy-tetrahydrodipicolinate + H2O + H+ | cytosol | - | 1240776.3.5291.peg | -
4HTHDR: 4-hydroxy-tetrahydrodipicolinate reductase | 4-hydroxy-tetrahydrodipicolinate + H+ + NADH <-> H2O + NAD+ + 2,3,4,5-Tetrahydrodipicolinate | cytosol | - | 1240776.3.2626.peg | -
THDPS: tetrahydrodipicolinate succinylase | H2O + Succinyl-CoA + 2,3,4,5-Tetrahydrodipicolinate -> CoA + N-Succinyl-2-L-amino-6-oxoheptanedioate | cytosol | 2.3.1.117 | 1240776.3.2769.peg | -
DAPDA: N-acetyl-L,L-diaminopimelate deacetylase | H2O + N6-Acetyl-LL-2,6-diaminoheptanedioate <-> LL-2,6-Diaminoheptanedioate + Acetate | cytosol | 3.5.1.47 | 1240776.3.1646_17.peg | -
DAPE: diaminopimelate epimerase | LL-2,6-Diaminoheptanedioate <-> meso-2,6-Diaminoheptanedioate | cytosol | 5.1.1.7 | BAE59_RS08055 or WP_001160654.1 | -
DAPDC: diaminopimelate decarboxylase | meso-2,6-Diaminoheptanedioate + H+ -> CO2 + L-lysine | cytosol | 4.1.1.20 | 1240776.3.4956_21.peg | -
HMR_6975: HMR 6975 | S-Adenosyl-L-methionine + Peptidyl-L-lysine -> Protein N6-Methyl-L-Lysine + S-Adenosyl-L-homocysteine | cytosol | 2.1.1.43 | BAE59_RS25200 | -
HMR_6976: S-Adenosyl-L-Methionine:Cytochrome-C-L-Lysine N6-Methyltransferase | Protein N6-Methyl-L-Lysine + S-Adenosyl-L-methionine -> Protein N6,N6-dimethyl-L-lysine + S-Adenosyl-L-homocysteine | cytosol | 2.1.1.43 | BAE59_RS25200 | -
SDPDS: succinyl-diaminopimelate desuccinylase | H2O + N-Succinyl-LL-2,6-diaminoheptanedioate -> LL-2,6-Diaminoheptanedioate + Succinate | cytosol | 3.5.1.18 | 1240776.3.5282.peg | -